iDK1463 (sys-bio/antimony): Methylglyoxal Metabolism
Organism: an organism or community that the file does not name
10 reactions and 10 genes.
The model file names no subsystems; reactions are grouped by the subsystem or pathway that their identifiers have in BiGG, VMH, KEGG or MetaCyc, so a group may be only a fragment of its pathway.

reaction | equation | compartment | EC | gene rule | PMID
MGSA: Methylglyoxal synthase | Dihydroxyacetone phosphate => Methylglyoxal + Phosphate | cytosol | 4.2.3.3 | mgsA [ECOLIN_RS05060] | -
LGTHL: Lactoylglutathione lyase | Reduced glutathione + Methylglyoxal => (R)-S-Lactoylglutathione | cytosol | 4.4.1.5 | gloA [ECOLIN_RS09205] | -
GLYOX: Hydroxyacylglutathione hydrolase | H2O + (R)-S-Lactoylglutathione => Reduced glutathione + H+ + D-Lactate | cytosol | 3.1.2.6 | gloB [ECOLIN_RS01160] | -
GLYOX3: Glyoxalase III | H2O + Methylglyoxal => H+ + D-Lactate | cytosol | 4.2.1.130 | hchA [ECOLIN_RS11180] | -
ALR2: Aldose reductase (methylglyoxal) | H+ + Methylglyoxal + NADPH => Acetol cytosol + NADP+ | cytosol | 1.1.1.- | dkgA [ECOLIN_RS17340] or dkgB [ECOLIN_RS01135] or yeaE [ECOLIN_RS09930] or gpr [ECOLIN_RS17285] | -
LALDO3: L-Lactaldehyde:NADP+ 1-oxidoreductase | H+ + Methylglyoxal + NADPH => L-Lactaldehyde + NADP+ | cytosol | 1.1.1.283, 1.2.1.49 | - | -
LALDO2x: D-Lactaldehyde:NAD+ 1-oxidoreductase | H+ + Methylglyoxal + NADH => D-Lactaldehyde + NAD+ | cytosol | 1.1.1.79, 1.1.1.78 | gldA [ECOLIN_RS22785] | -
LCARR: Lacaldehyde reductase (R-propane-1,2-diol forming) | D-Lactaldehyde + H+ + NADH <=> (R)-Propane-1,2-diol + NAD+ | cytosol | 1.1.1.77 | - | -
ALR2x: Aldose reductase (methylglyoxal) (nadh) | H+ + Methylglyoxal + NADH => Acetol cytosol + NAD+ | cytosol | - | ydjG [ECOLIN_RS09880] | -
AACTOOR: Aminoacetone:oxygen oxidoreductase(deaminating)(flavin-containing) | Aminoacetone + H2O + O2 => Hydrogen peroxide + Methylglyoxal + Ammonium | cytosol | 1.4.3.4, 1.4.3.21, 1.4.3.6 | - | -